Lactobacillus backii strain TMW 1.1991 (Tjmoutinho/Lactobacillus): Riboflavin metabolism
Organism: Loigolactobacillus backii
8 reactions and 5 genes.
The model file names no subsystems; reactions are grouped by the subsystem or pathway that their identifiers have in BiGG, VMH, KEGG or MetaCyc, so a group may be only a fragment of its pathway.

1. D-ribulose 5-phosphate formate-lyase (L-3,4-dihydroxybutan-2-one 4-phosphate-forming) (rxn05040_c), EC 4.1.99.12
   D-Ribulose5-phosphate → Formate + H+ + 3-4-dihydroxy-2-butanone4-phosphate  (cytosol)
   Genes: 375175_._21_._peg_._2094 and 375175_._21_._peg_._2094

2. 5-amino-6-(D-ribitylamino)uracil butanedionetransferase (rxn03080_c), EC 2.5.1.78
   4--1-D-Ribitylamino-5-aminouracil + 3-4-dihydroxy-2-butanone4-phosphate ⇌ 2 H2O + Phosphate + H+ + 6-7-Dimethyl-8--1-D-ribityllumazine  (cytosol)
   Genes: 375175_._21_._peg_._2095

3. 6,7-Dimethyl-8-(1-D-ribityl)lumazine:6,7-dimethyl-8-(1-D-ribityl)lumazine 2,3-butanediyltransferase (rxn00048_c), EC 2.5.1.9
   H+ + 2 6-7-Dimethyl-8--1-D-ribityllumazine → Riboflavin + 4--1-D-Ribitylamino-5-aminouracil  (cytosol)
   Genes: 375175_._21_._peg_._2093

4. ATP:riboflavin 5'-phosphotransferase (rxn00392_c), EC 2.7.1.26
   ATP + Riboflavin ⇌ ADP + FMN + H+  (cytosol)
   Genes: 375175_._21_._peg_._999 and 375175_._21_._peg_._999

5. ATP:FMN adenylyltransferase (rxn00122_c), EC 2.7.7.2
   ATP + FMN → PPi + FAD  (cytosol)
   Genes: 375175_._21_._peg_._999 and 375175_._21_._peg_._999

6. GTP 7,8-8,9-dihydrolase (diphosphate-forming) (rxn00300_c), EC 3.5.4.25
   3 H2O + GTP → PPi + Formate + 3 H+ + 2,5-Diamino-6-(5'-phosphoribosylamino)-4-pyrimidineone  (cytosol)
   Genes: 375175_._21_._peg_._2094

7. 2,5-Diamino-6-hydroxy-4-(5-phosphoribosylamino)-pyrimidine 2-aminohydrolase (rxn02475_c), EC 3.5.4.26
   H2O + H+ + 2,5-Diamino-6-(5'-phosphoribosylamino)-4-pyrimidineone → NH3 + 5-Amino-6--5-phosphoribosylaminouracil  (cytosol)
   Genes: 375175_._21_._peg_._2092 and 375175_._21_._peg_._2092

8. 5-amino-6-(5-phosphoribitylamino)uracil:NADP+ 1'-oxidoreductase (rxn02474_c), EC 1.1.1.193
   NADP + 5-Amino-6--5-phosphoribitylaminouracil ⇌ NADPH + H+ + 5-Amino-6--5-phosphoribosylaminouracil  (cytosol)
   Genes: 375175_._21_._peg_._2092 or 375175_._21_._peg_._2092